Metabolic pathways - Acetobacter pasteurianus IFO 3283-12 (part 1 of 6)
KEGG pathway apg01100
Organism: Acetobacter pasteurianus IFO 3283-12 (Prokaryotes > Bacteria > Alphaproteobacteria > Acetobacter)
The steps and any description are KEGG's general ones. This genome's genes are matched to them by orthology.
Only part of this genome's gene assignments is listed here.
Class: Pathway map

[Fatty acid biosynthesis, elongation (module M00083, complete in this genome)]
(1) Acetyl-[acyl-carrier protein] + Malonyl-[acyl-carrier protein] <=> Acetoacetyl-[acp]. Acetyl-[acyl-carrier protein] + Malonyl-[acyl-carrier protein] <=> Acetoacetyl-[acp] + CO2 + Acyl-carrier protein (R04355, EC 2.3.1.179). Catalysed by 3-oxoacyl-[acyl-carrier-protein] synthase II: APA12_11730.
(2) Acetoacetyl-[acp] <=> (3R)-3-Hydroxybutanoyl-[acyl-carrier protein]. (3R)-3-Hydroxybutanoyl-[acyl-carrier protein] + NADP+ <=> Acetoacetyl-[acp] + NADPH + H+ (R04533, EC 1.1.1.100). Catalysed by 3-oxoacyl-[acyl-carrier protein] reductase: APA12_03300, APA12_05720, APA12_11750, APA12_22030, APA12_41590.
(3) (3R)-3-Hydroxybutanoyl-[acyl-carrier protein] <=> But-2-enoyl-[acyl-carrier protein]. (3R)-3-Hydroxybutanoyl-[acyl-carrier protein] <=> But-2-enoyl-[acyl-carrier protein] + H2O (R04428, EC 4.2.1.59). Catalysed by 3-hydroxyacyl-[acyl-carrier-protein] dehydratase: fabZ (APA12_06590).
(4) But-2-enoyl-[acyl-carrier protein] <=> Butyryl-[acp]. Butyryl-[acp] + NAD+ <=> But-2-enoyl-[acyl-carrier protein] + NADH + H+ (R04429, EC 1.3.1.9). Catalysed by enoyl-[acyl-carrier protein] reductase I: APA12_11520; enoyl-[acyl-carrier protein] reductase II: APA12_11280. Alternatively: Butyryl-[acp] + NADP+ <=> But-2-enoyl-[acyl-carrier protein] + NADPH + H+ (R04430, EC 1.3.1.10). Catalysed by enoyl-[acyl-carrier protein] reductase I: APA12_11520.
(5) Butyryl-[acp] + Malonyl-[acyl-carrier protein] <=> 3-Oxohexanoyl-[acp]. Butyryl-[acp] + Malonyl-[acyl-carrier protein] <=> 3-Oxohexanoyl-[acp] + CO2 + Acyl-carrier protein (R04952, EC 2.3.1.179). Catalysed by 3-oxoacyl-[acyl-carrier-protein] synthase II: APA12_11730.
(6) 3-Oxohexanoyl-[acp] <=> (3R)-3-Hydroxyhexanoyl-[acyl-carrier protein]. (3R)-3-Hydroxyhexanoyl-[acyl-carrier protein] + NADP+ <=> 3-Oxohexanoyl-[acp] + NADPH + H+ (R04953, EC 1.1.1.100). Catalysed by 3-oxoacyl-[acyl-carrier protein] reductase: APA12_03300, APA12_05720, APA12_11750, APA12_22030, APA12_41590.
(7) (3R)-3-Hydroxyhexanoyl-[acyl-carrier protein] <=> trans-Hex-2-enoyl-[acp]. (3R)-3-Hydroxyhexanoyl-[acyl-carrier protein] <=> trans-Hex-2-enoyl-[acp] + H2O (R04954, EC 4.2.1.59). Catalysed by 3-hydroxyacyl-[acyl-carrier-protein] dehydratase: fabZ.
(8) trans-Hex-2-enoyl-[acp] <=> Hexanoyl-[acp]. Hexanoyl-[acp] + NAD+ <=> trans-Hex-2-enoyl-[acp] + NADH + H+ (R04955, EC 1.3.1.9). Catalysed by enoyl-[acyl-carrier protein] reductase I: APA12_11520; enoyl-[acyl-carrier protein] reductase II: APA12_11280. Alternatively: Hexanoyl-[acp] + NADP+ <=> trans-Hex-2-enoyl-[acp] + NADPH + H+ (R04956, EC 1.3.1.10). Catalysed by enoyl-[acyl-carrier protein] reductase I: APA12_11520.
(9) Hexanoyl-[acp] + Malonyl-[acyl-carrier protein] <=> 3-Oxooctanoyl-[acp]. Hexanoyl-[acp] + Malonyl-[acyl-carrier protein] <=> 3-Oxooctanoyl-[acp] + CO2 + Acyl-carrier protein (R04957, EC 2.3.1.179). Catalysed by 3-oxoacyl-[acyl-carrier-protein] synthase II: APA12_11730.
(10) 3-Oxooctanoyl-[acp] <=> (3R)-3-Hydroxyoctanoyl-[acyl-carrier protein]. (3R)-3-Hydroxyoctanoyl-[acyl-carrier protein] + NADP+ <=> 3-Oxooctanoyl-[acp] + NADPH + H+ (R04536, EC 1.1.1.100). Catalysed by 3-oxoacyl-[acyl-carrier protein] reductase: APA12_03300, APA12_05720, APA12_11750, APA12_22030, APA12_41590.
(11) (3R)-3-Hydroxyoctanoyl-[acyl-carrier protein] <=> trans-Oct-2-enoyl-[acp]. (3R)-3-Hydroxyoctanoyl-[acyl-carrier protein] <=> trans-Oct-2-enoyl-[acp] + H2O (R04537, EC 4.2.1.59). Catalysed by 3-hydroxyacyl-[acyl-carrier-protein] dehydratase: fabZ.
(12) trans-Oct-2-enoyl-[acp] <=> Octanoyl-[acp]. Octanoyl-[acp] + NAD+ <=> trans-Oct-2-enoyl-[acp] + NADH + H+ (R04958, EC 1.3.1.9). Catalysed by enoyl-[acyl-carrier protein] reductase I: APA12_11520; enoyl-[acyl-carrier protein] reductase II: APA12_11280. Alternatively: Octanoyl-[acp] + NADP+ <=> trans-Oct-2-enoyl-[acp] + NADPH + H+ (R04959, EC 1.3.1.10). Catalysed by enoyl-[acyl-carrier protein] reductase I: APA12_11520.
(13) Octanoyl-[acp] + Malonyl-[acyl-carrier protein] <=> 3-Oxodecanoyl-[acp]. Octanoyl-[acp] + Malonyl-[acyl-carrier protein] <=> 3-Oxodecanoyl-[acp] + CO2 + Acyl-carrier protein (R04960, EC 2.3.1.179). Catalysed by 3-oxoacyl-[acyl-carrier-protein] synthase II: APA12_11730.
(14) 3-Oxodecanoyl-[acp] <=> (3R)-3-Hydroxydecanoyl-[acyl-carrier protein]. (3R)-3-Hydroxydecanoyl-[acyl-carrier protein] + NADP+ <=> 3-Oxodecanoyl-[acp] + NADPH (R04534, EC 1.1.1.100). Catalysed by 3-oxoacyl-[acyl-carrier protein] reductase: APA12_03300, APA12_05720, APA12_11750, APA12_22030, APA12_41590.
(15) (3R)-3-Hydroxydecanoyl-[acyl-carrier protein] <=> trans-Dec-2-enoyl-[acp]. (3R)-3-Hydroxydecanoyl-[acyl-carrier protein] <=> trans-Dec-2-enoyl-[acp] + H2O (R04535, EC 4.2.1.59). Catalysed by 3-hydroxyacyl-[acyl-carrier-protein] dehydratase: fabZ.
(16) trans-Dec-2-enoyl-[acp] <=> Decanoyl-[acp]. Decanoyl-[acp] + NAD+ <=> trans-Dec-2-enoyl-[acp] + NADH + H+ (R04961, EC 1.3.1.9). Catalysed by enoyl-[acyl-carrier protein] reductase I: APA12_11520; enoyl-[acyl-carrier protein] reductase II: APA12_11280. Alternatively: Decanoyl-[acp] + NADP+ <=> trans-Dec-2-enoyl-[acp] + NADPH + H+ (R04962, EC 1.3.1.10). Catalysed by enoyl-[acyl-carrier protein] reductase I: APA12_11520.
(17) Decanoyl-[acp] + Malonyl-[acyl-carrier protein] <=> 3-Oxododecanoyl-[acp]. Decanoyl-[acp] + Malonyl-[acyl-carrier protein] <=> 3-Oxododecanoyl-[acp] + CO2 + Acyl-carrier protein (R04963, EC 2.3.1.179). Catalysed by 3-oxoacyl-[acyl-carrier-protein] synthase II: APA12_11730.
(18) 3-Oxododecanoyl-[acp] <=> (3R)-3-Hydroxydodecanoyl-[acyl-carrier protein]. (3R)-3-Hydroxydodecanoyl-[acyl-carrier protein] + NADP+ <=> 3-Oxododecanoyl-[acp] + NADPH + H+ (R04964, EC 1.1.1.100). Catalysed by 3-oxoacyl-[acyl-carrier protein] reductase: APA12_03300, APA12_05720, APA12_11750, APA12_22030, APA12_41590.
(19) (3R)-3-Hydroxydodecanoyl-[acyl-carrier protein] <=> trans-Dodec-2-enoyl-[acp]. (3R)-3-Hydroxydodecanoyl-[acyl-carrier protein] <=> trans-Dodec-2-enoyl-[acp] + H2O (R04965, EC 4.2.1.59). Catalysed by 3-hydroxyacyl-[acyl-carrier-protein] dehydratase: fabZ.
(20) trans-Dodec-2-enoyl-[acp] <=> Dodecanoyl-[acyl-carrier protein]. Dodecanoyl-[acyl-carrier protein] + NAD+ <=> trans-Dodec-2-enoyl-[acp] + NADH + H+ (R04724, EC 1.3.1.9). Catalysed by enoyl-[acyl-carrier protein] reductase I: APA12_11520; enoyl-[acyl-carrier protein] reductase II: APA12_11280. Alternatively: Dodecanoyl-[acyl-carrier protein] + NADP+ <=> trans-Dodec-2-enoyl-[acp] + NADPH + H+ (R04725, EC 1.3.1.10). Catalysed by enoyl-[acyl-carrier protein] reductase I: APA12_11520.
(21) Dodecanoyl-[acyl-carrier protein] + Malonyl-[acyl-carrier protein] <=> 3-Oxotetradecanoyl-[acp]. Dodecanoyl-[acyl-carrier protein] + Malonyl-[acyl-carrier protein] <=> 3-Oxotetradecanoyl-[acp] + CO2 + Acyl-carrier protein (R04726, EC 2.3.1.179). Catalysed by 3-oxoacyl-[acyl-carrier-protein] synthase II: APA12_11730.
(22) 3-Oxotetradecanoyl-[acp] <=> (3R)-3-Hydroxytetradecanoyl-[acyl-carrier protein]. (3R)-3-Hydroxytetradecanoyl-[acyl-carrier protein] + NADP+ <=> 3-Oxotetradecanoyl-[acp] + NADPH + H+ (R04566, EC 1.1.1.100). Catalysed by 3-oxoacyl-[acyl-carrier protein] reductase: APA12_03300, APA12_05720, APA12_11750, APA12_22030, APA12_41590.
(23) (3R)-3-Hydroxytetradecanoyl-[acyl-carrier protein] <=> trans-Tetradec-2-enoyl-[acp]. (3R)-3-Hydroxytetradecanoyl-[acyl-carrier protein] <=> trans-Tetradec-2-enoyl-[acp] + H2O (R04568, EC 4.2.1.59). Catalysed by 3-hydroxyacyl-[acyl-carrier-protein] dehydratase: fabZ.
(24) trans-Tetradec-2-enoyl-[acp] <=> Tetradecanoyl-[acp]. Tetradecanoyl-[acp] + NAD+ <=> trans-Tetradec-2-enoyl-[acp] + NADH + H+ (R04966, EC 1.3.1.9). Catalysed by enoyl-[acyl-carrier protein] reductase I: APA12_11520; enoyl-[acyl-carrier protein] reductase II: APA12_11280. Alternatively: Tetradecanoyl-[acp] + NADP+ <=> trans-Tetradec-2-enoyl-[acp] + NADPH + H+ (R04967, EC 1.3.1.10). Catalysed by enoyl-[acyl-carrier protein] reductase I: APA12_11520.
(25) Tetradecanoyl-[acp] + Malonyl-[acyl-carrier protein] <=> 3-Oxohexadecanoyl-[acp]. Tetradecanoyl-[acp] + Malonyl-[acyl-carrier protein] <=> 3-Oxohexadecanoyl-[acp] + CO2 + Acyl-carrier protein (R04968, EC 2.3.1.179). Catalysed by 3-oxoacyl-[acyl-carrier-protein] synthase II: APA12_11730.
(26) 3-Oxohexadecanoyl-[acp] <=> (3R)-3-Hydroxypalmitoyl-[acyl-carrier protein]. (3R)-3-Hydroxypalmitoyl-[acyl-carrier protein] + NADP+ <=> 3-Oxohexadecanoyl-[acp] + NADPH + H+ (R04543, EC 1.1.1.100). Catalysed by 3-oxoacyl-[acyl-carrier protein] reductase: APA12_03300, APA12_05720, APA12_11750, APA12_22030, APA12_41590.
(27) (3R)-3-Hydroxypalmitoyl-[acyl-carrier protein] <=> trans-Hexadec-2-enoyl-[acp]. (3R)-3-Hydroxypalmitoyl-[acyl-carrier protein] <=> trans-Hexadec-2-enoyl-[acp] + H2O (R04544, EC 4.2.1.59). Catalysed by 3-hydroxyacyl-[acyl-carrier-protein] dehydratase: fabZ.
(28) trans-Hexadec-2-enoyl-[acp] <=> Hexadecanoyl-[acp]. Hexadecanoyl-[acp] + NAD+ <=> trans-Hexadec-2-enoyl-[acp] + NADH + H+ (R04969, EC 1.3.1.9). Catalysed by enoyl-[acyl-carrier protein] reductase I: APA12_11520; enoyl-[acyl-carrier protein] reductase II: APA12_11280. Alternatively: Hexadecanoyl-[acp] + NADP+ <=> trans-Hexadec-2-enoyl-[acp] + NADPH + H+ (R04970, EC 1.3.1.10). Catalysed by enoyl-[acyl-carrier protein] reductase I: APA12_11520.

[Citrate cycle (TCA cycle, Krebs cycle) (module M00009, complete in this genome)]
(1) Acetyl-CoA + Oxaloacetate <=> Citrate. Citrate + CoA <=> Acetyl-CoA + H2O + Oxaloacetate (R00351, EC 2.3.3.1, 2.3.3.5). Catalysed by citrate synthase: APA12_10670; 2-methylcitrate synthase: APA12_03600.
(2) Citrate <=> Isocitrate. Citrate <=> cis-Aconitate + H2O (R01325, EC 4.2.1.3). Catalysed by aconitate hydratase: APA12_25120. Then: Isocitrate <=> cis-Aconitate + H2O (R01900, EC 4.2.1.3). Catalysed by aconitate hydratase: APA12_25120. Alternatively: Citrate <=> Isocitrate (R01324, EC 4.2.1.3). Catalysed by aconitate hydratase: APA12_25120.
(3) Isocitrate <=> 2-Oxoglutarate. Isocitrate + NADP+ <=> Oxalosuccinate + NADPH + H+ (R01899, EC 1.1.1.42). Catalysed by isocitrate dehydrogenase: APA12_06250. Then: Oxalosuccinate <=> 2-Oxoglutarate + CO2 (R00268, EC 1.1.1.42). Catalysed by isocitrate dehydrogenase: APA12_06250. Alternatively: Isocitrate + NADP+ <=> 2-Oxoglutarate + CO2 + NADPH + H+ (R00267, EC 1.1.1.42). Catalysed by isocitrate dehydrogenase: APA12_06250. Alternatively: Isocitrate + NAD+ <=> 2-Oxoglutarate + CO2 + NADH + H+ (R00709, EC 1.1.1.41). Catalysed by isocitrate dehydrogenase (NAD+): APA12_10420.
(4) 2-Oxoglutarate + Enzyme N6-(lipoyl)lysine => [Dihydrolipoyllysine-residue succinyltransferase] S-succinyldihydrolipoyllysine. 2-Oxoglutarate + Thiamin diphosphate <=> 3-Carboxy-1-hydroxypropyl-ThPP + CO2 (R00621, EC 1.2.4.2). Catalysed by 2-oxoglutarate dehydrogenase E1 component: APA12_07660. Then: 3-Carboxy-1-hydroxypropyl-ThPP + Enzyme N6-(lipoyl)lysine <=> [Dihydrolipoyllysine-residue succinyltransferase] S-succinyldihydrolipoyllysine + Thiamin diphosphate (R03316, EC 1.2.4.2). Catalysed by 2-oxoglutarate dehydrogenase E1 component: APA12_07660. Alternatively: 2-Oxoglutarate + Enzyme N6-(lipoyl)lysine <=> [Dihydrolipoyllysine-residue succinyltransferase] S-succinyldihydrolipoyllysine + CO2 (R01700, EC 1.2.4.2). Catalysed by 2-oxoglutarate dehydrogenase E1 component: APA12_07660.
(5) [Dihydrolipoyllysine-residue succinyltransferase] S-succinyldihydrolipoyllysine => Succinyl-CoA + Enzyme N6-(dihydrolipoyl)lysine. Succinyl-CoA + Enzyme N6-(dihydrolipoyl)lysine <=> CoA + [Dihydrolipoyllysine-residue succinyltransferase] S-succinyldihydrolipoyllysine (R02570, EC 2.3.1.61). Catalysed by 2-oxoglutarate dehydrogenase E2 component (dihydrolipoamide succinyltransferase): APA12_07670.
(6) Enzyme N6-(dihydrolipoyl)lysine <=> Enzyme N6-(lipoyl)lysine. Enzyme N6-(dihydrolipoyl)lysine + NAD+ <=> Enzyme N6-(lipoyl)lysine + NADH + H+ (R07618, EC 1.8.1.4). Catalysed by dihydrolipoyl dehydrogenase: APA12_07680, APA12_12150.
(7) Succinyl-CoA <=> Succinate. Succinyl-CoA + Acetate <=> Acetyl-CoA + Succinate (R10343, EC 2.8.3.18). Catalysed by succinyl-CoA:acetate CoA-transferase: APA12_10710.
(8) Succinate <=> Fumarate. Quinone + Succinate <=> Hydroquinone + Fumarate (R02164, EC 1.3.5.1). Catalysed by succinate dehydrogenase flavoprotein subunit: APA12_00330; succinate dehydrogenase iron-sulfur subunit: APA12_00340; succinate dehydrogenase cytochrome b subunit: APA12_00310.
(9) Fumarate <=> (S)-Malate. (S)-Malate <=> Fumarate + H2O (R01082, EC 4.2.1.2). Catalysed by fumarate hydratase, class I: APA12_24940; fumarate hydratase, class II: APA12_14580.
(10) (S)-Malate <=> Oxaloacetate. (S)-Malate + Quinone <=> Oxaloacetate + Hydroquinone (R00361, EC 1.1.5.4). Catalysed by malate dehydrogenase (quinone): APA12_11550.

[Pentose phosphate pathway (Pentose phosphate cycle) (module M00004, complete in this genome)]
(1) beta-D-Glucose 6-phosphate <=> D-Glucono-1,5-lactone 6-phosphate. beta-D-Glucose 6-phosphate + NADP+ <=> D-Glucono-1,5-lactone 6-phosphate + NADPH + H+ (R02736, EC 1.1.1.363, 1.1.1.49). Catalysed by glucose-6-phosphate 1-dehydrogenase: APA12_18870. Alternatively: beta-D-Glucose 6-phosphate + NAD+ <=> D-Glucono-1,5-lactone 6-phosphate + NADH + H+ (R10907, EC 1.1.1.363). Catalysed by glucose-6-phosphate 1-dehydrogenase: APA12_18870.
(2) D-Glucono-1,5-lactone 6-phosphate <=> 6-Phospho-D-gluconate. D-Glucono-1,5-lactone 6-phosphate + H2O <=> 6-Phospho-D-gluconate (R02035, EC 3.1.1.31). Catalysed by 6-phosphogluconolactonase: APA12_23150; 6-phosphogluconolactonase: APA12_11250.
(3) 6-Phospho-D-gluconate <=> D-Ribulose 5-phosphate. 6-Phospho-D-gluconate + NADP+ <=> D-Ribulose 5-phosphate + CO2 + NADPH + H+ (R01528, EC 1.1.1.44). Catalysed by 6-phosphogluconate dehydrogenase: APA12_23130. Alternatively: 6-Phospho-D-gluconate + NAD+ <=> D-Ribulose 5-phosphate + CO2 + NADH + H+ (R10221, EC 1.1.1.343). Catalysed by 6-phosphogluconate dehydrogenase: APA12_23130.
(4) D-Ribulose 5-phosphate <=> D-Xylulose 5-phosphate (R01529, EC 5.1.3.1). Catalysed by ribulose-phosphate 3-epimerase: APA12_08750.
(5) From the product of step 3: D-Ribulose 5-phosphate <=> D-Ribose 5-phosphate. D-Ribose 5-phosphate <=> D-Ribulose 5-phosphate (R01056, EC 5.3.1.6). Catalysed by ribose 5-phosphate isomerase A: APA12_23160.
(6) D-Ribose 5-phosphate + D-Xylulose 5-phosphate <=> Sedoheptulose 7-phosphate + D-Glyceraldehyde 3-phosphate. Sedoheptulose 7-phosphate + D-Glyceraldehyde 3-phosphate <=> D-Ribose 5-phosphate + D-Xylulose 5-phosphate (R01641, EC 2.2.1.1). Catalysed by transketolase: APA12_00390, APA12_23110.
(7) Sedoheptulose 7-phosphate + D-Glyceraldehyde 3-phosphate <=> D-Erythrose 4-phosphate + D-Fructose 6-phosphate (R08575, EC 2.2.1.2). Catalysed by transaldolase / glucose-6-phosphate isomerase: APA12_23120.
(8) D-Erythrose 4-phosphate + D-Xylulose 5-phosphate <=> D-Fructose 6-phosphate + D-Glyceraldehyde 3-phosphate. D-Fructose 6-phosphate + D-Glyceraldehyde 3-phosphate <=> D-Erythrose 4-phosphate + D-Xylulose 5-phosphate (R01067, EC 2.2.1.1). Catalysed by transketolase: APA12_00390, APA12_23110.
(9) D-Fructose 6-phosphate <=> alpha-D-Glucose 6-phosphate. alpha-D-Glucose 6-phosphate <=> D-Fructose 6-phosphate (R13199, EC 5.3.1.9). Catalysed by transaldolase / glucose-6-phosphate isomerase: APA12_23120.
(10) alpha-D-Glucose 6-phosphate <=> beta-D-Glucose 6-phosphate (R02739, EC 5.3.1.9). Catalysed by transaldolase / glucose-6-phosphate isomerase: APA12_23120.

[Valine/isoleucine biosynthesis, pyruvate => valine / 2-oxobutanoate => isoleucine (module M00019, complete in this genome)]
(1) Pyruvate <=> (S)-2-Acetolactate. (S)-2-Acetolactate + CO2 <=> 2 Pyruvate (R00226, EC 2.2.1.6). Catalysed by acetolactate synthase I/II/III large subunit: APA12_03810, APA12_19270; acetolactate synthase I/III small subunit: APA12_19260.
(2) (S)-2-Acetolactate <=> 3-Hydroxy-3-methyl-2-oxobutanoic acid (R05071, EC 1.1.1.86). Catalysed by ketol-acid reductoisomerase: APA12_19250.
(3) 3-Hydroxy-3-methyl-2-oxobutanoic acid => (R)-2,3-Dihydroxy-3-methylbutanoate. (R)-2,3-Dihydroxy-3-methylbutanoate + NADP+ <=> 3-Hydroxy-3-methyl-2-oxobutanoic acid + NADPH + H+ (R04440, EC 1.1.1.86). Catalysed by ketol-acid reductoisomerase: APA12_19250.
* Alternative to steps 2-3: (S)-2-Acetolactate => (R)-2,3-Dihydroxy-3-methylbutanoate. (R)-2,3-Dihydroxy-3-methylbutanoate + NADP+ <=> (S)-2-Acetolactate + NADPH + H+ (R04439, EC 1.1.1.86). Catalysed by ketol-acid reductoisomerase: APA12_19250.
(4) (R)-2,3-Dihydroxy-3-methylbutanoate <=> 3-Methyl-2-oxobutanoic acid. (R)-2,3-Dihydroxy-3-methylbutanoate <=> 3-Methyl-2-oxobutanoic acid + H2O (R04441, EC 4.2.1.9). Catalysed by dihydroxy-acid dehydratase: APA12_24800.
(5) 3-Methyl-2-oxobutanoic acid <=> L-Valine. L-Valine + 2-Oxoglutarate <=> 3-Methyl-2-oxobutanoic acid + L-Glutamate (R01214, EC 2.6.1.42). Catalysed by branched-chain amino acid aminotransferase: APA12_19460, APA12_21420.
(6) New starting compound: 2-Oxobutanoate <=> (S)-2-Aceto-2-hydroxybutanoate. Pyruvate + 2-Oxobutanoate <=> (S)-2-Aceto-2-hydroxybutanoate + CO2 (R08648, EC 2.2.1.6). Catalysed by acetolactate synthase I/II/III large subunit: APA12_03810, APA12_19270; acetolactate synthase I/III small subunit: APA12_19260.
(7) (S)-2-Aceto-2-hydroxybutanoate <=> (R)-3-Hydroxy-3-methyl-2-oxopentanoate (R05069, EC 1.1.1.86). Catalysed by ketol-acid reductoisomerase: APA12_19250.
(8) (R)-3-Hydroxy-3-methyl-2-oxopentanoate => (R)-2,3-Dihydroxy-3-methylpentanoate. (R)-2,3-Dihydroxy-3-methylpentanoate + NADP+ <=> (R)-3-Hydroxy-3-methyl-2-oxopentanoate + NADPH + H+ (R05068, EC 1.1.1.86). Catalysed by ketol-acid reductoisomerase: APA12_19250.
(9) (R)-2,3-Dihydroxy-3-methylpentanoate <=> (S)-3-Methyl-2-oxopentanoic acid. (R)-2,3-Dihydroxy-3-methylpentanoate <=> (S)-3-Methyl-2-oxopentanoic acid + H2O (R05070, EC 4.2.1.9). Catalysed by dihydroxy-acid dehydratase: APA12_24800.
(10) (S)-3-Methyl-2-oxopentanoic acid <=> L-Isoleucine. L-Isoleucine + 2-Oxoglutarate <=> (S)-3-Methyl-2-oxopentanoic acid + L-Glutamate (R02199, EC 2.6.1.42). Catalysed by branched-chain amino acid aminotransferase: APA12_19460, APA12_21420.

[De novo purine biosynthesis, PRPP + glutamine => IMP (module M00048, complete in this genome)]
(1) 5-Phospho-alpha-D-ribose 1-diphosphate + L-Glutamine <=> 5-Phosphoribosylamine. 5-Phosphoribosylamine + Diphosphate + L-Glutamate <=> L-Glutamine + 5-Phospho-alpha-D-ribose 1-diphosphate + H2O (R01072, EC 2.4.2.14). Catalysed by amidophosphoribosyltransferase: APA12_24520.
(2) 5-Phosphoribosylamine <=> 5'-Phosphoribosylglycinamide. ATP + 5-Phosphoribosylamine + Glycine <=> ADP + Orthophosphate + 5'-Phosphoribosylglycinamide (R04144, EC 6.3.4.13). Catalysed by phosphoribosylamine---glycine ligase: APA12_00190.
(3) 5'-Phosphoribosylglycinamide <=> 5'-Phosphoribosyl-N-formylglycinamide. 10-Formyltetrahydrofolate + 5'-Phosphoribosylglycinamide <=> Tetrahydrofolate + 5'-Phosphoribosyl-N-formylglycinamide (R04325, EC 2.1.2.2). Catalysed by phosphoribosylglycinamide formyltransferase 1: APA12_08770.
(4) 5'-Phosphoribosyl-N-formylglycinamide <=> 2-(Formamido)-N1-(5'-phosphoribosyl)acetamidine. ATP + 5'-Phosphoribosyl-N-formylglycinamide + L-Glutamine + H2O <=> ADP + Orthophosphate + 2-(Formamido)-N1-(5'-phosphoribosyl)acetamidine + L-Glutamate (R04463, EC 6.3.5.3). Catalysed by phosphoribosylformylglycinamidine synthase subunit PurS: purS (APA12_12050); phosphoribosylformylglycinamidine synthase subunit PurQ / glutaminase: APA12_12030; phosphoribosylformylglycinamidine synthase subunit PurL: APA12_12020.
(5) 2-(Formamido)-N1-(5'-phosphoribosyl)acetamidine <=> Aminoimidazole ribotide. ATP + 2-(Formamido)-N1-(5'-phosphoribosyl)acetamidine <=> ADP + Orthophosphate + Aminoimidazole ribotide (R04208, EC 6.3.3.1). Catalysed by phosphoribosylformylglycinamidine cyclo-ligase: APA12_08780.
(6) Aminoimidazole ribotide <=> 5-Carboxyamino-1-(5-phospho-D-ribosyl)imidazole. ATP + Aminoimidazole ribotide + HCO3- <=> ADP + Orthophosphate + 5-Carboxyamino-1-(5-phospho-D-ribosyl)imidazole (R07404, EC 6.3.4.18). Catalysed by 5-(carboxyamino)imidazole ribonucleotide synthase: APA12_10480.
(7) 5-Carboxyamino-1-(5-phospho-D-ribosyl)imidazole <=> 1-(5-Phospho-D-ribosyl)-5-amino-4-imidazolecarboxylate (R07405, EC 5.4.99.18). Catalysed by 5-(carboxyamino)imidazole ribonucleotide mutase: APA12_10490.
(8) 1-(5-Phospho-D-ribosyl)-5-amino-4-imidazolecarboxylate <=> 1-(5'-Phosphoribosyl)-5-amino-4-(N-succinocarboxamide)-imidazole. ATP + 1-(5-Phospho-D-ribosyl)-5-amino-4-imidazolecarboxylate + L-Aspartate <=> ADP + Orthophosphate + 1-(5'-Phosphoribosyl)-5-amino-4-(N-succinocarboxamide)-imidazole (R04591, EC 6.3.2.6). Catalysed by phosphoribosylaminoimidazole-succinocarboxamide synthase: APA12_12060.
(9) 1-(5'-Phosphoribosyl)-5-amino-4-(N-succinocarboxamide)-imidazole <=> 1-(5'-Phosphoribosyl)-5-amino-4-imidazolecarboxamide. 1-(5'-Phosphoribosyl)-5-amino-4-(N-succinocarboxamide)-imidazole <=> Fumarate + 1-(5'-Phosphoribosyl)-5-amino-4-imidazolecarboxamide (R04559, EC 4.3.2.2). Catalysed by adenylosuccinate lyase: APA12_12070.
(10) 1-(5'-Phosphoribosyl)-5-amino-4-imidazolecarboxamide <=> 1-(5'-Phosphoribosyl)-5-formamido-4-imidazolecarboxamide. 10-Formyltetrahydrofolate + 1-(5'-Phosphoribosyl)-5-amino-4-imidazolecarboxamide <=> Tetrahydrofolate + 1-(5'-Phosphoribosyl)-5-formamido-4-imidazolecarboxamide (R04560, EC 2.1.2.3). Catalysed by phosphoribosylaminoimidazolecarboxamide formyltransferase / IMP cyclohydrolase: APA12_02950.
(11) 1-(5'-Phosphoribosyl)-5-formamido-4-imidazolecarboxamide <=> IMP. IMP + H2O <=> 1-(5'-Phosphoribosyl)-5-formamido-4-imidazolecarboxamide (R01127, EC 3.5.4.10). Catalysed by phosphoribosylaminoimidazolecarboxamide formyltransferase / IMP cyclohydrolase: APA12_02950.

[Histidine biosynthesis, PRPP => histidine (module M00026, complete in this genome)]
(1) 5-Phospho-alpha-D-ribose 1-diphosphate <=> 1-(5-Phospho-D-ribosyl)-ATP. 1-(5-Phospho-D-ribosyl)-ATP + Diphosphate <=> ATP + 5-Phospho-alpha-D-ribose 1-diphosphate (R01071, EC 2.4.2.17). Catalysed by ATP phosphoribosyltransferase: APA12_19880.
(2) 1-(5-Phospho-D-ribosyl)-ATP <=> Phosphoribosyl-AMP. 1-(5-Phospho-D-ribosyl)-ATP + H2O <=> Phosphoribosyl-AMP + Diphosphate (R04035, EC 3.6.1.31). Catalysed by phosphoribosyl-ATP pyrophosphohydrolase: APA12_26560.
(3) Phosphoribosyl-AMP <=> 5-(5-Phospho-D-ribosylaminoformimino)-1-(5-phosphoribosyl)-imidazole-4-carboxamide. Phosphoribosyl-AMP + H2O <=> 5-(5-Phospho-D-ribosylaminoformimino)-1-(5-phosphoribosyl)-imidazole-4-carboxamide (R04037, EC 3.5.4.19). Catalysed by phosphoribosyl-AMP cyclohydrolase: APA12_17380.
(4) 5-(5-Phospho-D-ribosylaminoformimino)-1-(5-phosphoribosyl)-imidazole-4-carboxamide <=> N-(5'-Phospho-D-1'-ribulosylformimino)-5-amino-1-(5''-phospho-D-ribosyl)-4-imidazolecarboxamide (R04640, EC 5.3.1.16). Catalysed by phosphoribosylformimino-5-aminoimidazole carboxamide ribotide isomerase: hisA (APA12_26540).
(5) N-(5'-Phospho-D-1'-ribulosylformimino)-5-amino-1-(5''-phospho-D-ribosyl)-4-imidazolecarboxamide <=> D-erythro-1-(Imidazol-4-yl)glycerol 3-phosphate. N-(5'-Phospho-D-1'-ribulosylformimino)-5-amino-1-(5''-phospho-D-ribosyl)-4-imidazolecarboxamide + L-Glutamine <=> D-erythro-1-(Imidazol-4-yl)glycerol 3-phosphate + 1-(5'-Phosphoribosyl)-5-amino-4-imidazolecarboxamide + L-Glutamate (R04558, EC 4.3.2.10). Catalysed by imidazole glycerol-phosphate synthase subunit HisF: hisF (APA12_26550); imidazole glycerol-phosphate synthase subunit HisH: APA12_26530.
(6) D-erythro-1-(Imidazol-4-yl)glycerol 3-phosphate <=> 3-(Imidazol-4-yl)-2-oxopropyl phosphate. D-erythro-1-(Imidazol-4-yl)glycerol 3-phosphate <=> 3-(Imidazol-4-yl)-2-oxopropyl phosphate + H2O (R03457, EC 4.2.1.19). Catalysed by imidazoleglycerol-phosphate dehydratase: APA12_26520.
(7) 3-(Imidazol-4-yl)-2-oxopropyl phosphate <=> L-Histidinol phosphate. L-Histidinol phosphate + 2-Oxoglutarate <=> 3-(Imidazol-4-yl)-2-oxopropyl phosphate + L-Glutamate (R03243, EC 2.6.1.9). Catalysed by histidinol-phosphate aminotransferase: APA12_23090.
(8) L-Histidinol phosphate <=> L-Histidinol. L-Histidinol phosphate + H2O <=> L-Histidinol + Orthophosphate (R03013, EC 3.1.3.15). Catalysed by histidinol-phosphatase: APA12_11900.
(9) L-Histidinol <=> L-Histidinal. L-Histidinol + NAD+ <=> L-Histidinal + NADH + H+ (R03012, EC 1.1.1.23). Catalysed by histidinol dehydrogenase: APA12_19890.
(10) L-Histidinal <=> L-Histidine. L-Histidinal + H2O + NAD+ <=> L-Histidine + NADH + H+ (R01163, EC 1.1.1.23). Catalysed by histidinol dehydrogenase: APA12_19890.

[Lysine biosynthesis, succinyl-DAP pathway, aspartate => lysine (module M00016, complete in this genome)]
(1) L-Aspartate <=> 4-Phospho-L-aspartate. ATP + L-Aspartate <=> ADP + 4-Phospho-L-aspartate (R00480, EC 2.7.2.4). Catalysed by aspartate kinase: APA12_11270.
(2) 4-Phospho-L-aspartate <=> L-Aspartate 4-semialdehyde. L-Aspartate 4-semialdehyde + Orthophosphate + NADP+ <=> 4-Phospho-L-aspartate + NADPH + H+ (R02291, EC 1.2.1.11). Catalysed by aspartate-semialdehyde dehydrogenase: APA12_00300.
(3) L-Aspartate 4-semialdehyde <=> (2S,4S)-4-Hydroxy-2,3,4,5-tetrahydrodipicolinate. L-Aspartate 4-semialdehyde + Pyruvate <=> (2S,4S)-4-Hydroxy-2,3,4,5-tetrahydrodipicolinate + H2O (R10147, EC 4.3.3.7). Catalysed by 4-hydroxy-tetrahydrodipicolinate synthase: APA12_11860.
(4) (2S,4S)-4-Hydroxy-2,3,4,5-tetrahydrodipicolinate <=> 2,3,4,5-Tetrahydrodipicolinate. 2,3,4,5-Tetrahydrodipicolinate + NAD+ + H2O <=> (2S,4S)-4-Hydroxy-2,3,4,5-tetrahydrodipicolinate + NADH + H+ (R04198, EC 1.17.1.8). Catalysed by 4-hydroxy-tetrahydrodipicolinate reductase: APA12_02920. Alternatively: 2,3,4,5-Tetrahydrodipicolinate + NADP+ + H2O <=> (2S,4S)-4-Hydroxy-2,3,4,5-tetrahydrodipicolinate + NADPH + H+ (R04199, EC 1.17.1.8). Catalysed by 4-hydroxy-tetrahydrodipicolinate reductase: APA12_02920.
(5) 2,3,4,5-Tetrahydrodipicolinate <=> N-Succinyl-2-L-amino-6-oxoheptanedioate. Succinyl-CoA + 2,3,4,5-Tetrahydrodipicolinate + H2O <=> CoA + N-Succinyl-2-L-amino-6-oxoheptanedioate (R04365, EC 2.3.1.117). Catalysed by 2,3,4,5-tetrahydropyridine-2,6-dicarboxylate N-succinyltransferase: APA12_06690.
(6) N-Succinyl-2-L-amino-6-oxoheptanedioate <=> N-Succinyl-LL-2,6-diaminoheptanedioate. N-Succinyl-LL-2,6-diaminoheptanedioate + 2-Oxoglutarate <=> N-Succinyl-2-L-amino-6-oxoheptanedioate + L-Glutamate (R04475, EC 2.6.1.17). Catalysed by acetylornithine/N-succinyldiaminopimelate aminotransferase: APA12_07300; N-succinyldiaminopimelate aminotransferase: APA12_06290.
(7) N-Succinyl-LL-2,6-diaminoheptanedioate <=> LL-2,6-Diaminoheptanedioate. N-Succinyl-LL-2,6-diaminoheptanedioate + H2O <=> Succinate + LL-2,6-Diaminoheptanedioate (R02734, EC 3.5.1.18). Catalysed by succinyl-diaminopimelate desuccinylase: APA12_06700.
(8) LL-2,6-Diaminoheptanedioate <=> meso-2,6-Diaminoheptanedioate (R02735, EC 5.1.1.7). Catalysed by diaminopimelate epimerase: APA12_24660.
(9) meso-2,6-Diaminoheptanedioate <=> L-Lysine. meso-2,6-Diaminoheptanedioate <=> L-Lysine + CO2 (R00451, EC 4.1.1.20). Catalysed by diaminopimelate decarboxylase: APA12_08630.

[Cobalamin biosynthesis, cobyrinate a,c-diamide => cobalamin (module M00122, complete in this genome)]
(1) Cob(II)yrinate a,c diamide <=> Adenosyl cobyrinate a,c diamide. 2 ATP + 2 Cob(II)yrinate a,c diamide + [Reduced NADPH---hemoprotein reductase] <=> 2 Triphosphate + 2 Adenosyl cobyrinate a,c diamide + [Oxidized NADPH---hemoprotein reductase] (R12184, EC 2.5.1.17). Catalysed by cob(I)alamin adenosyltransferase: APA12_07140; cob(I)alamin adenosyltransferase: cobOP (APA12_22490).
(2) Adenosyl cobyrinate a,c diamide <=> Adenosyl cobyrinate hexaamide. Adenosyl cobyrinate a,c diamide + 4 L-Glutamine + 4 ATP + 4 H2O <=> Adenosyl cobyrinate hexaamide + 4 L-Glutamate + 4 Orthophosphate + 4 ADP (R05225, EC 6.3.5.10). Catalysed by adenosylcobyric acid synthase: cobQ (APA12_22480).
(3) Adenosyl cobyrinate hexaamide <=> Adenosyl cobinamide. ATP + Adenosyl cobyrinate hexaamide + (R)-1-Aminopropan-2-ol <=> ADP + Orthophosphate + Adenosyl cobinamide (R07302, EC 6.3.1.10). Catalysed by cobalamin biosynthesis protein CobC: APA12_22460; adenosylcobinamide-phosphate synthase: cobD_cbiB (APA12_22450).
(4) Adenosyl cobinamide <=> Adenosyl cobinamide phosphate. Adenosyl cobinamide + ATP <=> Adenosyl cobinamide phosphate + ADP (R05221, EC 2.7.1.156). Catalysed by adenosylcobinamide kinase / adenosylcobinamide-phosphate guanylyltransferase: cobP (APA12_22420). Alternatively: Adenosyl cobinamide + GTP <=> Adenosyl cobinamide phosphate + GDP (R06558, EC 2.7.1.156). Catalysed by adenosylcobinamide kinase / adenosylcobinamide-phosphate guanylyltransferase: cobP.
* Alternative to steps 3-4: Adenosyl cobyrinate hexaamide <=> Adenosyl cobinamide phosphate. Adenosyl cobyrinate hexaamide + D-1-Aminopropan-2-ol O-phosphate + ATP <=> Adenosyl cobinamide phosphate + ADP + Orthophosphate (R06529, EC 6.3.1.10). Catalysed by cobalamin biosynthesis protein CobC: APA12_22460; adenosylcobinamide-phosphate synthase: cobD_cbiB.
(5) Adenosyl cobinamide phosphate <=> Adenosine-GDP-cobinamide. Adenosyl cobinamide phosphate + GTP <=> Adenosine-GDP-cobinamide + Diphosphate (R05222, EC 2.7.7.62). Catalysed by adenosylcobinamide kinase / adenosylcobinamide-phosphate guanylyltransferase: cobP.
(6) New starting compound: Dimethylbenzimidazole <=> N1-(5-Phospho-alpha-D-ribosyl)-5,6-dimethylbenzimidazole. Nicotinate D-ribonucleotide + Dimethylbenzimidazole <=> Nicotinate + N1-(5-Phospho-alpha-D-ribosyl)-5,6-dimethylbenzimidazole + H+ (R04148, EC 2.4.2.21). Catalysed by nicotinate-nucleotide--dimethylbenzimidazole phosphoribosyltransferase: APA12_22430.
(7) N1-(5-Phospho-alpha-D-ribosyl)-5,6-dimethylbenzimidazole <=> alpha-Ribazole. N1-(5-Phospho-alpha-D-ribosyl)-5,6-dimethylbenzimidazole + H2O <=> alpha-Ribazole + Orthophosphate (R04594, EC 3.1.3.73). Catalysed by alpha-ribazole phosphatase: APA12_22500, APA12_25880.
(8) Adenosine-GDP-cobinamide + alpha-Ribazole <=> Cobamide coenzyme. Cobamide coenzyme + GMP <=> Adenosine-GDP-cobinamide + alpha-Ribazole (R05223, EC 2.7.8.26). Catalysed by adenosylcobinamide-GDP ribazoletransferase: APA12_22440.

[Pimeloyl-ACP biosynthesis, BioC-BioH pathway, malonyl-ACP => pimeloyl-ACP (module M00572, complete in this genome)]
(1) Malonyl-[acyl-carrier protein] <=> Malonyl-[acp] methyl ester. S-Adenosyl-L-methionine + Malonyl-[acyl-carrier protein] <=> S-Adenosyl-L-homocysteine + Malonyl-[acp] methyl ester (R09543, EC 2.1.1.197). Catalysed by malonyl-CoA O-methyltransferase: APA12_10930.
(2) Malonyl-[acp] methyl ester <=> 3-Ketoglutaryl-[acp] methyl ester. Malonyl-[acp] methyl ester + Malonyl-[acyl-carrier protein] <=> 3-Ketoglutaryl-[acp] methyl ester + CO2 + Acyl-carrier protein (R10115, EC 2.3.1.179). Catalysed by 3-oxoacyl-[acyl-carrier-protein] synthase II: APA12_11730.
(3) 3-Ketoglutaryl-[acp] methyl ester <=> 3-Hydroxyglutaryl-[acp] methyl ester. 3-Ketoglutaryl-[acp] methyl ester + NADPH + H+ <=> 3-Hydroxyglutaryl-[acp] methyl ester + NADP+ (R10116, EC 1.1.1.100). Catalysed by 3-oxoacyl-[acyl-carrier protein] reductase: APA12_03300, APA12_05720, APA12_11750, APA12_22030, APA12_41590.
(4) 3-Hydroxyglutaryl-[acp] methyl ester <=> Enoylglutaryl-[acp] methyl ester. 3-Hydroxyglutaryl-[acp] methyl ester <=> Enoylglutaryl-[acp] methyl ester + H2O (R10117, EC 4.2.1.59). Catalysed by 3-hydroxyacyl-[acyl-carrier-protein] dehydratase: fabZ.
(5) Enoylglutaryl-[acp] methyl ester <=> Glutaryl-[acp] methyl ester. Enoylglutaryl-[acp] methyl ester + NADPH + H+ <=> Glutaryl-[acp] methyl ester + NADP+ (R10118, EC 1.3.1.10). Catalysed by enoyl-[acyl-carrier protein] reductase I: APA12_11520.
(6) Glutaryl-[acp] methyl ester <=> 3-Ketopimeloyl-[acp] methyl ester. Glutaryl-[acp] methyl ester + Malonyl-[acyl-carrier protein] <=> 3-Ketopimeloyl-[acp] methyl ester + CO2 + Acyl-carrier protein (R10119, EC 2.3.1.179). Catalysed by 3-oxoacyl-[acyl-carrier-protein] synthase II: APA12_11730.
(7) 3-Ketopimeloyl-[acp] methyl ester <=> 3-Hydroxypimeloyl-[acp] methyl ester. 3-Ketopimeloyl-[acp] methyl ester + NADPH + H+ <=> 3-Hydroxypimeloyl-[acp] methyl ester + NADP+ (R10120, EC 1.1.1.100). Catalysed by 3-oxoacyl-[acyl-carrier protein] reductase: APA12_03300, APA12_05720, APA12_11750, APA12_22030, APA12_41590.
